Reactions with no subsystem in an organism or community that the file does not name (part 2 of 13)
Subsystem of azospira_genomic (mishakula-group/community_sampling), a genome-scale metabolic model of an organism or community that the file does not name. It holds 112 reactions and 126 genes.

reaction | equation | compartment | EC | gene rule | PMID
(continued) oryzae_r0558_oryzae_c lower bound + 10 oryzae_r0558_oryzae_c upper bound + 10 oryzae_rxn01923_oryzae_c0_oryzae_c upper bound + 10 oryzae_ALDD20x_oryzae_c lower bound + 10 oryzae_ALDD20x_oryzae_c upper bound + 10 oryzae_rxn01939_oryzae_c0_oryzae_c lower bound + 10 oryzae_rxn01939_oryzae_c0_oryzae_c upper bound + 10 oryzae__4HALDD_oryzae_c lower bound + 10 oryzae__4HALDD_oryzae_c upper bound + 10 oryzae__4HOXPACDOX_NADP_oryzae_c lower bound + 10 oryzae__4HOXPACDOX_NADP_oryzae_c upper bound + 10 oryzae_rxn01947_oryzae_c0_oryzae_c lower bound + 10 oryzae_rxn01947_oryzae_c0_oryzae_c upper bound + 10 oryzae_NTD10_oryzae_c upper bound + 10 oryzae_NTPP11_oryzae_c upper bound + 10 oryzae_SERH_oryzae_c upper bound + 10 oryzae_DAPDA_oryzae_c upper bound + 10 oryzae_SDPDS_oryzae_c upper bound + 10 oryzae_DAPE_oryzae_c lower bound + 10 oryzae_DAPE_oryzae_c upper bound + 10 oryzae_G6PBDH_oryzae_c lower bound + 10 oryzae_G6PBDH_oryzae_c upper bound + 10 oryzae_rxn01977_oryzae_c0_oryzae_c lower bound + 10 oryzae_rxn01977_oryzae_c0_oryzae_c upper bound + 10 oryzae_PUNP6_oryzae_c lower bound + 10 oryzae_PUNP6_oryzae_c upper bound + 10 oryzae_PPM2_oryzae_c lower bound + 10 oryzae_PPM2_oryzae_c upper bound + 10 oryzae_rxn01993_oryzae_c0_oryzae_c lower bound + 10 oryzae_rxn01993_oryzae_c0_oryzae_c upper bound + 10 oryzae_MME_oryzae_c lower bound + 10 oryzae_MME_oryzae_c upper bound + 10 oryzae_TDPGDH_oryzae_c upper bound + 10 oryzae_TDPDRE_oryzae_c lower bound + 10 oryzae_TDPDRE_oryzae_c upper bound + 10 oryzae_TDPDRR_oryzae_c lower bound + 10 oryzae_TDPDRR_oryzae_c upper bound + 10 oryzae_UAMAGS_oryzae_c upper bound + 10 oryzae_rxn02011_oryzae_c0_oryzae_c upper bound + 10 oryzae_rxn02041_oryzae_c0_oryzae_c lower bound + 10 oryzae_rxn02041_oryzae_c0_oryzae_c upper bound + 10 oryzae_PSP_D_oryzae_c upper bound + 10 oryzae_rxn02106_oryzae_c0_oryzae_c lower bound + 10 oryzae_rxn02106_oryzae_c0_oryzae_c upper bound + 10 oryzae_rxn02107_oryzae_c0_oryzae_c lower bound + 10 oryzae_rxn02107_oryzae_c0_oryzae_c upper bound + 10 oryzae_rxn02121_oryzae_c0_oryzae_c lower bound + 10 oryzae_rxn02121_oryzae_c0_oryzae_c upper bound + 10 oryzae_APNPT_oryzae_c upper bound + 10 oryzae_rxn02138_oryzae_c0_oryzae_c lower bound + 10 oryzae_rxn02138_oryzae_c0_oryzae_c upper bound + 10 oryzae_DNADDP_oryzae_c upper bound + 10 oryzae_NNATm_oryzae_c lower bound + 10 oryzae_NNATm_oryzae_c upper bound + 10 oryzae_rxn02159_oryzae_c0_oryzae_c lower bound + 10 oryzae_rxn02159_oryzae_c0_oryzae_c upper bound + 10 oryzae_HISTP_oryzae_c upper bound + 10 oryzae_rxn02166_oryzae_c0_oryzae_c upper bound + 10 oryzae_ECOAH1_oryzae_c lower bound + 10 oryzae_ECOAH1_oryzae_c upper bound + 10 oryzae_rxn02168_oryzae_c0_oryzae_c lower bound + 10 oryzae_rxn02168_oryzae_c0_oryzae_c upper bound + 10 oryzae_APPAT_oryzae_c lower bound + 10 oryzae_APPAT_oryzae_c upper bound + 10 oryzae_DPCOAPP_oryzae_c upper bound + 10 oryzae_HPHL_oryzae_c lower bound + 10 oryzae_HPHL_oryzae_c upper bound + 10 oryzae_rxn02185_oryzae_c0_oryzae_c lower bound + 10 oryzae_rxn02185_oryzae_c0_oryzae_c upper bound + 10 oryzae_rxn02186_oryzae_c0_oryzae_c upper bound + 10 oryzae_rxn02200_oryzae_c0_oryzae_c upper bound + 10 oryzae_rxn02201_oryzae_c0_oryzae_c upper bound + 10 oryzae_DHQS_oryzae_c upper bound + 10 oryzae_DHQTi_oryzae_c upper bound + 10 oryzae_AMID3_oryzae_c upper bound + 10 oryzae_rxn02228_oryzae_c0_oryzae_c lower bound + 10 oryzae_rxn02228_oryzae_c0_oryzae_c upper bound + 10 oryzae_rxn02234_oryzae_c0_oryzae_c lower bound + 10 oryzae_rxn02234_oryzae_c0_oryzae_c upper bound + 10 oryzae_rxn02244_oryzae_c0_oryzae_c lower bound + 10 oryzae_rxn02244_oryzae_c0_oryzae_c upper bound + 10 oryzae_ACSERSULL_oryzae_c lower bound + 10 oryzae_ACSERSULL_oryzae_c upper bound + 10 oryzae_rxn02250_oryzae_c0_oryzae_c upper bound + 10 oryzae_rxn02258_oryzae_c0_oryzae_c lower bound + 10 oryzae_rxn02258_oryzae_c0_oryzae_c upper bound + 10 oryzae_rxn02260_oryzae_c0_oryzae_c upper bound + 10 oryzae__3HPCOAHYD_oryzae_c lower bound + 10 oryzae_UPP3S_oryzae_c lower bound + 10 oryzae_UPP3S_oryzae_c upper bound + 10 oryzae_rxn02267_oryzae_c0_oryzae_c lower bound + 10 oryzae_rxn02268_oryzae_c0_oryzae_c upper bound + 10 oryzae_OIVD3_oryzae_c upper bound + 10 oryzae_GDBTALDH_oryzae_c lower bound + 10 oryzae_GDBTALDH_oryzae_c upper bound + 10 oryzae_AMID_oryzae_c upper bound + 10 oryzae_rxn02284_oryzae_c0_oryzae_c lower bound + 10 oryzae_rxn02285_oryzae_c0_oryzae_c lower bound + 10 oryzae_rxn02286_oryzae_c0_oryzae_c upper bound + 10 oryzae_UPP3MT_oryzae_c lower bound + 10 oryzae_UPP3MT_oryzae_c upper bound + 10 oryzae_UPPDC1_oryzae_c upper bound + 10 oryzae_CHCOAL_oryzae_c upper bound + 10 oryzae_AOXSr_oryzae_c upper bound + 10 oryzae_rxn02302_oryzae_c0_oryzae_c lower bound + 10 oryzae_rxn02302_oryzae_c0_oryzae_c upper bound + 10 oryzae_CPPPGO_oryzae_c upper bound + 10 oryzae_rxn02304_oryzae_c0_oryzae_c upper bound + 10 oryzae_AMAOTr_oryzae_c lower bound + 10 oryzae_AMAOTr_oryzae_c upper bound + 10 oryzae_AOOA_oryzae_c lower bound + 10 oryzae_AOOA_oryzae_c upper bound + 10 oryzae_rxn02331_oryzae_c0_oryzae_c lower bound + 10 oryzae_PPCDC_oryzae_c upper bound + 10 oryzae_rxn02342_oryzae_c0_oryzae_c lower bound + 10 oryzae_rxn02342_oryzae_c0_oryzae_c upper bound + 10 oryzae_rxn02345_oryzae_c0_oryzae_c lower bound + 10 oryzae_rxn02345_oryzae_c0_oryzae_c upper bound + 10 oryzae_rxn02350_oryzae_c0_oryzae_c lower bound + 10 oryzae_rxn02350_oryzae_c0_oryzae_c upper bound + 10 oryzae__34DHALDD_oryzae_c lower bound + 10 oryzae__34DHALDD_oryzae_c upper bound + 10 oryzae__34DHPLACOX_NADP_oryzae_c lower bound + 10 oryzae__34DHPLACOX_NADP_oryzae_c upper bound + 10 oryzae_G5DHx_oryzae_c lower bound + 10 oryzae_G5SADrm_oryzae_c upper bound + 10 oryzae_rxn02376_oryzae_c0_oryzae_c lower bound + 10 oryzae_rxn02376_oryzae_c0_oryzae_c upper bound + 10 oryzae_rxn02379_oryzae_c0_oryzae_c lower bound + 10 oryzae_rxn02379_oryzae_c0_oryzae_c upper bound + 10 oryzae_rxn02380_oryzae_c0_oryzae_c lower bound + 10 oryzae_rxn02380_oryzae_c0_oryzae_c upper bound + 10 oryzae_NT5C_oryzae_c upper bound + 10 oryzae_NNDPR_oryzae_c lower bound + 10 oryzae_rxn02404_oryzae_c0_oryzae_c upper bound + 10 oryzae_rxn02405_oryzae_c0_oryzae_c upper bound + 10 oryzae_rxn02424_oryzae_c0_oryzae_c upper bound + 10 oryzae_rxn02441_oryzae_c0_oryzae_c lower bound + 10 oryzae_rxn02441_oryzae_c0_oryzae_c upper bound + 10 oryzae_GDTP_oryzae_c upper bound + 10 oryzae_AGGPR_oryzae_c lower bound + 10 oryzae_AGGPR_oryzae_c upper bound + 10 oryzae_IGPDH_oryzae_c upper bound + 10 oryzae_APRAUR_oryzae_c lower bound + 10 oryzae_APRAUR_oryzae_c upper bound + 10 oryzae_DHPPDA2_oryzae_c upper bound + 10 oryzae_PSCIT_oryzae_c lower bound + 10 oryzae_PSCIT_oryzae_c upper bound + 10 oryzae_rxn02504_oryzae_c0_oryzae_c upper bound + 10 oryzae_IGPS_oryzae_c upper bound + 10 oryzae_PRAI_oryzae_c lower bound + 10 oryzae_PRAI_oryzae_c upper bound + 10 oryzae_rxn02516_oryzae_c0_oryzae_c upper bound + 10 oryzae_NDPK10_oryzae_c lower bound + 10 oryzae_NDPK10_oryzae_c upper bound + 10 oryzae_NTPP10_oryzae_c upper bound + 10 oryzae_SELNPS_oryzae_c lower bound + 10 oryzae_SELNPS_oryzae_c upper bound + 10 oryzae_rxn02570_oryzae_c0_oryzae_c lower bound + 10 oryzae_rxn02570_oryzae_c0_oryzae_c upper bound + 10 oryzae_ACSERL_oryzae_c upper bound + 10 oryzae_ACOAR3m_oryzae_c lower bound + 10 oryzae_ACOA80OR_oryzae_c lower bound + 10 oryzae_ACOA80OR_oryzae_c upper bound + 10 oryzae_ACACT4m_oryzae_c lower bound + 10 oryzae_ACACT4m_oryzae_c upper bound + 10 oryzae_ACOAR5m_oryzae_c lower bound + 10 oryzae_ACOA120OR_oryzae_c lower bound + 10 oryzae_ACOA120OR_oryzae_c upper bound + 10 oryzae_rxn02727_oryzae_c0_oryzae_c lower bound + 10 oryzae_rxn02727_oryzae_c0_oryzae_c upper bound + 10 oryzae_rxn02729_oryzae_c0_oryzae_c lower bound + 10 oryzae_rxn02729_oryzae_c0_oryzae_c upper bound + 10 oryzae_rxn02744_oryzae_c0_oryzae_c lower bound + 10 oryzae_rxn02744_oryzae_c0_oryzae_c upper bound + 10 oryzae_rxn02747_oryzae_c0_oryzae_c upper bound + 10 oryzae_rxn02749_oryzae_c0_oryzae_c lower bound + 10 oryzae_rxn02749_oryzae_c0_oryzae_c upper bound + 10 oryzae_rxn02770_oryzae_c0_oryzae_c lower bound + 10 oryzae_rxn02770_oryzae_c0_oryzae_c upper bound + 10 oryzae_rxn02772_oryzae_c0_oryzae_c lower bound + 10 oryzae_rxn02772_oryzae_c0_oryzae_c upper bound + 10 oryzae_IMDHT_oryzae_c lower bound + 10 oryzae_IMDHT_oryzae_c upper bound + 10 oryzae_r0648_oryzae_c lower bound + 10 oryzae_r0648_oryzae_c upper bound + 10 oryzae_rxn02792_oryzae_c0_oryzae_c upper bound + 10 oryzae_ACOAR6m_oryzae_c lower bound + 10 oryzae_ACOA140OR_oryzae_c lower bound + 10 oryzae_ACOA140OR_oryzae_c upper bound + 10 oryzae_ACACT7m_oryzae_c lower bound + 10 oryzae_ACACT7m_oryzae_c upper bound + 10 oryzae_IMDHT_3c2hmp_oryzae_c lower bound + 10 oryzae_IMDHT_3c2hmp_oryzae_c upper bound + 10 oryzae_rxn02812_oryzae_c0_oryzae_c lower bound + 10 oryzae_rxn02812_oryzae_c0_oryzae_c upper bound + 10 oryzae_SUCBZL_oryzae_c upper bound + 10 oryzae_PRADPh_oryzae_c upper bound + 10 oryzae_PRACHh_oryzae_c lower bound + 10 oryzae_PRACHh_oryzae_c upper bound + 10 oryzae_DGC3D_oryzae_c lower bound + 10 oryzae_DGC3D_oryzae_c upper bound + 10 oryzae_ALDD20x_1_oryzae_c lower bound + 10 oryzae_ALDD20x_1_oryzae_c upper bound + 10 oryzae_ACOAD8m_oryzae_c upper bound + 10 oryzae_rxn02869_oryzae_c0_oryzae_c lower bound + 10 oryzae_rxn02869_oryzae_c0_oryzae_c upper bound + 10 oryzae_rxn02875_oryzae_c0_oryzae_c lower bound + 10 oryzae_rxn02875_oryzae_c0_oryzae_c upper bound + 10 oryzae_ECH_3hivcoa_oryzae_c lower bound + 10 oryzae_ECH_3hivcoa_oryzae_c upper bound + 10 oryzae_MCCC_oryzae_c upper bound + 10 oryzae_PPRGL_oryzae_c upper bound + 10 oryzae_NNDMBRT_oryzae_c lower bound + 10 oryzae_NNDMBRT_oryzae_c upper bound + 10 oryzae_NPHS_oryzae_c upper bound + 10 oryzae_ECOAH5_oryzae_c lower bound + 10 oryzae_ECOAH5_oryzae_c upper bound + 10 oryzae_PSAT_oryzae_c lower bound + 10 oryzae_PSAT_oryzae_c upper bound + 10 oryzae_rxn02928_oryzae_c0_oryzae_c lower bound + 10 oryzae_rxn02929_oryzae_c0_oryzae_c lower bound + 10 oryzae_HACD9_oryzae_c lower bound + 10 oryzae_HACD9_oryzae_c upper bound + 10 oryzae_ECOAH9ir_oryzae_c lower bound + 10 oryzae_ECOAH9ir_oryzae_c upper bound + 10 oryzae_rxn02936_oryzae_c0_oryzae_c lower bound + 10 oryzae_rxn02936_oryzae_c0_oryzae_c upper bound + 10 oryzae_rxn02937_oryzae_c0_oryzae_c upper bound + 10 oryzae_SOTA_oryzae_c lower bound + 10 oryzae_SOTA_oryzae_c upper bound + 10 oryzae_rxn02949_oryzae_c0_oryzae_c lower bound + 10 oryzae_rxn02949_oryzae_c0_oryzae_c upper bound + 10 oryzae_rxn02986_oryzae_c0_oryzae_c lower bound + 10 oryzae_rxn02986_oryzae_c0_oryzae_c upper bound + 10 oryzae_QULNS_oryzae_c lower bound + 10 oryzae_rxn02990_oryzae_c0_oryzae_c lower bound + 10 oryzae_rxn02996_oryzae_c0_oryzae_c lower bound + 10 oryzae_rxn02996_oryzae_c0_oryzae_c upper bound + 10 oryzae_FPGFTh_oryzae_c lower bound + 10 oryzae_FPGFTh_oryzae_c upper bound + 10 oryzae_THDPS_oryzae_c upper bound + 10 oryzae_APCPT_oryzae_c upper bound + 10 oryzae_MHPGLUT_oryzae_c upper bound + 10 oryzae__4C2HM6SADH_oryzae_c lower bound + 10 oryzae__4C2HM6SADH_oryzae_c upper bound + 10 oryzae_MTRI_oryzae_c lower bound + 10 oryzae_MTRI_oryzae_c upper bound + 10 oryzae_MICITDr_oryzae_c lower bound + 10 oryzae_MICITDr_oryzae_c upper bound + 10 oryzae_IPMD_oryzae_c lower bound + 10 oryzae_IPMD_oryzae_c upper bound + 10 oryzae_rxn03068_oryzae_c0_oryzae_c lower bound + 10 oryzae_rxn03068_oryzae_c0_oryzae_c upper bound + 10 oryzae_DLDLBT_oryzae_c lower bound + 10 oryzae_DLDLBT_oryzae_c upper bound + 10 oryzae_rxn03084_oryzae_c0_oryzae_c upper bound + 10 oryzae_SDPTA_oryzae_c lower bound + 10 oryzae_SDPTA_oryzae_c upper bound + 10 oryzae_rxn03106_oryzae_c0_oryzae_c lower bound + 10 oryzae_rxn03106_oryzae_c0_oryzae_c upper bound + 10 oryzae_rxn03126_oryzae_c0_oryzae_c upper bound + 10 oryzae_USHD_oryzae_c upper bound + 10 oryzae_IG3PS_oryzae_c lower bound + 10 oryzae_IG3PS_oryzae_c upper bound + 10 oryzae_rxn03136_oryzae_c0_oryzae_c lower bound + 10 oryzae_rxn03136_oryzae_c0_oryzae_c upper bound + 10 oryzae_AICART_oryzae_c lower bound + 10 oryzae_AICART_oryzae_c upper bound + 10 oryzae_UHGADA_oryzae_c lower bound + 10 oryzae_UHGADA_oryzae_c upper bound + 10 oryzae_rxn03147_oryzae_c0_oryzae_c upper bound + 10 oryzae_LPADSS_oryzae_c lower bound + 10 oryzae_LPADSS_oryzae_c upper bound + 10 oryzae_rxn03164_oryzae_c0_oryzae_c upper bound + 10 oryzae_rxn03167_oryzae_c0_oryzae_c upper bound + 10 oryzae_r0708_oryzae_c lower bound + 10 oryzae_PRICIh_oryzae_c lower bound + 10 oryzae_PRICIh_oryzae_c upper bound + 10 oryzae_TDSK_oryzae_c upper bound + 10 oryzae_MOAT_oryzae_c upper bound + 10 oryzae_rxn03194_oryzae_c0_oryzae_c lower bound + 10 oryzae_rxn03194_oryzae_c0_oryzae_c upper bound + 10 oryzae__3DH5HPBMTm_oryzae_c lower bound + 10 oryzae__3DH5HPBMTm_oryzae_c upper bound + 10 oryzae_HACD7_oryzae_c lower bound + 10 oryzae_HACD7_oryzae_c upper bound + 10 oryzae_ECOAH7_oryzae_c lower bound + 10 oryzae_ECOAH7_oryzae_c upper bound + 10 oryzae_ECOAH6_oryzae_c lower bound + 10 oryzae_ECOAH6_oryzae_c upper bound + 10 oryzae_HACD5_oryzae_c lower bound + 10 oryzae_HACD5_oryzae_c upper bound + 10 oryzae_ACACT5r_1_oryzae_c lower bound + 10 oryzae_ACACT5r_1_oryzae_c upper bound + 10 oryzae_HACD4_oryzae_c lower bound + 10 oryzae_HACD4_oryzae_c upper bound + 10 oryzae_ECOAH4_oryzae_c lower bound + 10 oryzae_ECOAH4_oryzae_c upper bound + 10 oryzae_HACD3_oryzae_c lower bound + 10 oryzae_HACD3_oryzae_c upper bound + 10 oryzae_ECOAH3_oryzae_c lower bound + 10 oryzae_ECOAH3_oryzae_c upper bound + 10 oryzae_rxn03248_oryzae_c0_oryzae_c lower bound + 10 oryzae_rxn03248_oryzae_c0_oryzae_c upper bound + 10 oryzae_HACD2_oryzae_c lower bound + 10 oryzae_HACD2_oryzae_c upper bound + 10 oryzae_ECOAH2_oryzae_c lower bound + 10 oryzae_ECOAH2_oryzae_c upper bound + 10 oryzae_rxn03251_oryzae_c0_oryzae_c lower bound + 10 oryzae_rxn03251_oryzae_c0_oryzae_c upper bound + 10 oryzae_ACOAD4_1_oryzae_c lower bound + 10 oryzae_ACOAD4f_oryzae_c lower bound + 10 oryzae_ACOAD4f_oryzae_c upper bound + 10 oryzae_rxn03254_oryzae_c0_oryzae_c lower bound + 10 oryzae_rxn03254_oryzae_c0_oryzae_c upper bound + 10 oryzae_rxn03263_oryzae_c0_oryzae_c lower bound + 10 oryzae_rxn03263_oryzae_c0_oryzae_c upper bound + 10 oryzae_rxn03269_oryzae_c0_oryzae_c lower bound + 10 oryzae_rxn03269_oryzae_c0_oryzae_c upper bound + 10 oryzae_rxn03282_oryzae_c0_oryzae_c lower bound + 10 oryzae_rxn03282_oryzae_c0_oryzae_c upper bound + 10 oryzae_rxn03287_oryzae_c0_oryzae_c lower bound + 10 oryzae_rxn03287_oryzae_c0_oryzae_c upper bound + 10 oryzae_rxn03289_oryzae_c0_oryzae_c lower bound + 10 oryzae_rxn03289_oryzae_c0_oryzae_c upper bound + 10 oryzae__34DHOXPEGOX_oryzae_c lower bound + 10 oryzae__34DHOXPEGOX_oryzae_c upper bound + 10 oryzae_rxn03335_oryzae_c0_oryzae_c lower bound + 10 oryzae_rxn03335_oryzae_c0_oryzae_c upper bound + 10 oryzae_rxn03336_oryzae_c0_oryzae_c lower bound + 10 oryzae_rxn03336_oryzae_c0_oryzae_c upper bound + 10 oryzae_rxn03340_oryzae_c0_oryzae_c lower bound + 10 oryzae_rxn03340_oryzae_c0_oryzae_c upper bound + 10 oryzae_rxn03341_oryzae_c0_oryzae_c lower bound + 10 oryzae_rxn03341_oryzae_c0_oryzae_c upper bound + 10 oryzae_rxn03343_oryzae_c0_oryzae_c lower bound + 10 oryzae_rxn03343_oryzae_c0_oryzae_c upper bound + 10 oryzae_rxn03344_oryzae_c0_oryzae_c lower bound + 10 oryzae_rxn03344_oryzae_c0_oryzae_c upper bound + 10 oryzae_rxn03354_oryzae_c0_oryzae_c lower bound + 10 oryzae_rxn03354_oryzae_c0_oryzae_c upper bound + 10 oryzae_rxn03356_oryzae_c0_oryzae_c lower bound + 10 oryzae_rxn03356_oryzae_c0_oryzae_c upper bound + 10 oryzae_SELCYSTGL_oryzae_c lower bound + 10 oryzae_SELCYSTGL_oryzae_c upper bound + 10 oryzae_SELCYSTL_oryzae_c upper bound + 10 oryzae_SELCYSTS_oryzae_c lower bound + 10 oryzae_SELCYSTS_oryzae_c upper bound + 10 oryzae_rxn03382_oryzae_c0_oryzae_c lower bound + 10 oryzae_rxn03382_oryzae_c0_oryzae_c upper bound + 10 oryzae_rxn03383_oryzae_c0_oryzae_c lower bound + 10 oryzae_rxn03383_oryzae_c0_oryzae_c upper bound + 10 oryzae_OHPHM_oryzae_c lower bound + 10 oryzae_OHPHM_oryzae_c upper bound + 10 oryzae_rxn03400_oryzae_c0_oryzae_c lower bound + 10 oryzae_rxn03400_oryzae_c0_oryzae_c upper bound + 10 oryzae_rxn03408_oryzae_c0_oryzae_c lower bound + 10 oryzae_rxn03408_oryzae_c0_oryzae_c upper bound + 10 oryzae_rxn03419_oryzae_c0_oryzae_c lower bound + 10 oryzae_rxn03419_oryzae_c0_oryzae_c upper bound + 10 oryzae_r0777_oryzae_c lower bound + 10 oryzae_r0777_oryzae_c upper bound + 10 oryzae_NABTNO_oryzae_c lower bound + 10 oryzae_NABTNO_oryzae_c upper bound + 10 oryzae_rxn03426_oryzae_c0_oryzae_c lower bound + 10 oryzae_rxn03426_oryzae_c0_oryzae_c upper bound + 10 oryzae_rxn03435_oryzae_c0_oryzae_c lower bound + 10 oryzae_rxn03435_oryzae_c0_oryzae_c upper bound + 10 oryzae_rxn03436_oryzae_c0_oryzae_c lower bound + 10 oryzae_rxn03436_oryzae_c0_oryzae_c upper bound + 10 oryzae_rxn03437_oryzae_c0_oryzae_c upper bound + 10 oryzae_MOAT2_oryzae_c upper bound + 10 oryzae_OHPBAT_oryzae_c lower bound + 10 oryzae_OHPBAT_oryzae_c upper bound + 10 oryzae__4HTHRS_oryzae_c lower bound + 10 oryzae__4HTHRS_oryzae_c upper bound + 10 oryzae_rxn03455_oryzae_c0_oryzae_c lower bound + 10 oryzae_rxn03455_oryzae_c0_oryzae_c upper bound + 10 oryzae_AGMHE_oryzae_c lower bound + 10 oryzae_AGMHE_oryzae_c upper bound + 10 oryzae_rxn03535_oryzae_c0_oryzae_c lower bound + 10 oryzae_rxn03535_oryzae_c0_oryzae_c upper bound + 10 oryzae_ACBIPGT_oryzae_c lower bound + 10 oryzae_ACBIPGT_oryzae_c upper bound + 10 oryzae_rxn03540_oryzae_c0_oryzae_c upper bound + 10 oryzae_rxn03542_oryzae_c0_oryzae_c lower bound + 10 oryzae_rxn03542_oryzae_c0_oryzae_c upper bound + 10 oryzae_rxn03546_oryzae_c0_oryzae_c lower bound + 10 oryzae_rxn03546_oryzae_c0_oryzae_c upper bound + 10 oryzae_rxn03550_oryzae_c0_oryzae_c lower bound + 10 oryzae_rxn03550_oryzae_c0_oryzae_c upper bound + 10 oryzae_rxn03551_oryzae_c0_oryzae_c upper bound + 10 oryzae_rxn03583_oryzae_c0_oryzae_c lower bound + 10 oryzae_rxn03583_oryzae_c0_oryzae_c upper bound + 10 oryzae_rxn03584_oryzae_c0_oryzae_c lower bound + 10 oryzae_rxn03584_oryzae_c0_oryzae_c upper bound + 10 oryzae_rxn03598_oryzae_c0_oryzae_c lower bound + 10 oryzae_rxn03598_oryzae_c0_oryzae_c upper bound + 10 oryzae_rxn03601_oryzae_c0_oryzae_c lower bound + 10 oryzae_rxn03601_oryzae_c0_oryzae_c upper bound + 10 oryzae_rxn03638_oryzae_c0_oryzae_c upper bound + 10 oryzae_rxn03654_oryzae_c0_oryzae_c lower bound + 10 oryzae_rxn03654_oryzae_c0_oryzae_c upper bound + 10 oryzae_rxn03674_oryzae_c0_oryzae_c upper bound + 10 oryzae_rxn03721_oryzae_c0_oryzae_c lower bound + 10 oryzae_rxn03721_oryzae_c0_oryzae_c upper bound + 10 oryzae_rxn03796_oryzae_c0_oryzae_c lower bound + 10 oryzae_rxn03796_oryzae_c0_oryzae_c upper bound + 10 oryzae_rxn03798_oryzae_c0_oryzae_c lower bound + 10 oryzae_rxn03798_oryzae_c0_oryzae_c upper bound + 10 oryzae_rxn03837_oryzae_c0_oryzae_c lower bound + 10 oryzae_rxn03837_oryzae_c0_oryzae_c upper bound + 10 oryzae_ADCL_oryzae_c upper bound + 10 oryzae_rxn03860_oryzae_c0_oryzae_c lower bound + 10 oryzae_rxn03860_oryzae_c0_oryzae_c upper bound + 10 oryzae_rxn03861_oryzae_c0_oryzae_c lower bound + 10 oryzae_rxn03869_oryzae_c0_oryzae_c upper bound + 10 oryzae_rxn03874_oryzae_c0_oryzae_c lower bound + 10 oryzae_rxn03874_oryzae_c0_oryzae_c upper bound + 10 oryzae_rxn03895_oryzae_c0_oryzae_c lower bound + 10 oryzae_rxn03895_oryzae_c0_oryzae_c upper bound + 10 oryzae_rxn03901_oryzae_c0_oryzae_c upper bound + 10 oryzae_rxn03903_oryzae_c0_oryzae_c lower bound + 10 oryzae_rxn03903_oryzae_c0_oryzae_c upper bound + 10 oryzae_rxn03904_oryzae_c0_oryzae_c lower bound + 10 oryzae_rxn03904_oryzae_c0_oryzae_c upper bound + 10 oryzae_CMS_oryzae_c lower bound + 10 oryzae_CMS_oryzae_c upper bound + 10 oryzae_CDPMEK_oryzae_c upper bound + 10 oryzae_DXPS_oryzae_c upper bound + 10 oryzae_MCS_oryzae_c upper bound + 10 oryzae_GMHEPAT_oryzae_c lower bound + 10 oryzae_GMHEPAT_oryzae_c upper bound + 10 oryzae_rxn03917_oryzae_c0_oryzae_c lower bound + 10 oryzae_rxn03917_oryzae_c0_oryzae_c upper bound + 10 oryzae_rxn03918_oryzae_c0_oryzae_c upper bound + 10 oryzae_rxn03919_oryzae_c0_oryzae_c upper bound + 10 oryzae_rxn03923_oryzae_c0_oryzae_c upper bound + 10 oryzae_UAGPT2_oryzae_c lower bound + 10 oryzae_UAGPT2_oryzae_c upper bound + 10 oryzae_rxn03934_oryzae_c0_oryzae_c lower bound + 10 oryzae_rxn03934_oryzae_c0_oryzae_c upper bound + 10 oryzae_rxn03935_oryzae_c0_oryzae_c lower bound + 10 oryzae_rxn03935_oryzae_c0_oryzae_c upper bound + 10 oryzae_rxn03951_oryzae_c0_oryzae_c lower bound + 10 oryzae_rxn03951_oryzae_c0_oryzae_c upper bound + 10 oryzae_rxn03955_oryzae_c0_oryzae_c lower bound + 10 oryzae_rxn03955_oryzae_c0_oryzae_c upper bound + 10 oryzae_DXPRIi_oryzae_c lower bound + 10 oryzae_DXPRIi_oryzae_c upper bound + 10 oryzae_GFUCS_oryzae_c lower bound + 10 oryzae_GFUCS_oryzae_c upper bound + 10 oryzae_FMNRx_oryzae_c lower bound + 10 oryzae_FLDO_oryzae_c lower bound + 10 oryzae_GTHAMPOR_oryzae_c lower bound + 10 oryzae_rxn04005_oryzae_c0_oryzae_c lower bound + 10 oryzae_rxn04005_oryzae_c0_oryzae_c upper bound + 10 oryzae_rxn04113_oryzae_c0_oryzae_c upper bound + 10 oryzae_rxn04234_oryzae_c0_oryzae_c lower bound + 10 oryzae_rxn04234_oryzae_c0_oryzae_c upper bound + 10 oryzae_rxn04274_oryzae_c0_oryzae_c lower bound + 10 oryzae_rxn04274_oryzae_c0_oryzae_c upper bound + 10 oryzae_rxn04275_oryzae_c0_oryzae_c lower bound + 10 oryzae_rxn04275_oryzae_c0_oryzae_c upper bound + 10 oryzae_rxn04285_oryzae_c0_oryzae_c lower bound + 10 oryzae_rxn04285_oryzae_c0_oryzae_c upper bound + 10 oryzae_rxn04308_oryzae_c0_oryzae_c upper bound + 10 oryzae_ADCPS2_oryzae_c upper bound + 10 oryzae_rxn04443_oryzae_c0_oryzae_c lower bound + 10 oryzae_rxn04443_oryzae_c0_oryzae_c upper bound + 10 oryzae_rxn04653_oryzae_c0_oryzae_c upper bound + 10 oryzae_rxn04676_oryzae_c0_oryzae_c lower bound + 10 oryzae_rxn04676_oryzae_c0_oryzae_c upper bound + 10 oryzae_rxn04677_oryzae_c0_oryzae_c upper bound + 10 oryzae_rxn04678_oryzae_c0_oryzae_c lower bound + 10 oryzae_rxn04678_oryzae_c0_oryzae_c upper bound + 10 oryzae_CPPPGO2_oryzae_c upper bound + 10 oryzae_rxn04726_oryzae_c0_oryzae_c lower bound + 10 oryzae_rxn04726_oryzae_c0_oryzae_c upper bound + 10 oryzae_rxn04736_oryzae_c0_oryzae_c lower bound + 10 oryzae_rxn04736_oryzae_c0_oryzae_c upper bound + 10 oryzae_HADPCOADH3_oryzae_c lower bound + 10 oryzae_rxn04751_oryzae_c0_oryzae_c lower bound + 10 oryzae_rxn04751_oryzae_c0_oryzae_c upper bound + 10 oryzae_rxn04789_oryzae_c0_oryzae_c lower bound + 10 oryzae_rxn04789_oryzae_c0_oryzae_c upper bound + 10 oryzae_rxn04793_oryzae_c0_oryzae_c upper bound + 10 oryzae_rxn04865_oryzae_c0_oryzae_c lower bound + 10 oryzae_rxn04865_oryzae_c0_oryzae_c upper bound + 10 oryzae_rxn04866_oryzae_c0_oryzae_c lower bound + 10 oryzae_rxn04866_oryzae_c0_oryzae_c upper bound + 10 oryzae_rxn04951_oryzae_c0_oryzae_c lower bound + 10 oryzae_rxn04951_oryzae_c0_oryzae_c upper bound + 10 oryzae_rxn04996_oryzae_c0_oryzae_c lower bound + 10 oryzae_rxn05003_oryzae_c0_oryzae_c lower bound + 10 oryzae_rxn05003_oryzae_c0_oryzae_c upper bound + 10 oryzae_rxn05005_oryzae_c0_oryzae_c lower bound + 10 oryzae_rxn05005_oryzae_c0_oryzae_c upper bound + 10 oryzae_rxn05006_oryzae_c0_oryzae_c lower bound + 10 oryzae_rxn05006_oryzae_c0_oryzae_c upper bound + 10 oryzae_rxn05029_oryzae_c0_oryzae_c lower bound + 10 oryzae_rxn05029_oryzae_c0_oryzae_c upper bound + 10 oryzae_DB4PS_oryzae_c upper bound + 10 oryzae_ADCPS1_oryzae_c upper bound + 10 oryzae_rxn05059_oryzae_c0_oryzae_c upper bound + 10 oryzae_ARAT_oryzae_c lower bound + 10 oryzae_ARAT_oryzae_c upper bound + 10 oryzae_RE0691C_oryzae_c lower bound + 10 oryzae_RE0691C_oryzae_c upper bound + 10 oryzae_PIabc upper bound + 10 oryzae_GLUabc upper bound + 10 oryzae_GLCabc upper bound + 10 oryzae_rxn05148_c0 upper bound + 10 oryzae_rxn05149_c0 upper bound + 10 oryzae_ZNabc upper bound + 10 oryzae_LYSabc upper bound + 10 oryzae_ASPabc upper bound + 10 oryzae_SULabc upper bound + 10 oryzae_ARGabc upper bound + 10 oryzae_GLNabc upper bound + 10 oryzae_ORNabc upper bound + 10 oryzae_LEUabc upper bound + 10 oryzae_GALabc upper bound + 10 oryzae_PTRCabc upper bound + 10 oryzae_HISabc upper bound + 10 oryzae_PROabc upper bound + 10 oryzae_rxn05166_c0 upper bound + 10 oryzae_rxn05167_c0 upper bound + 10 oryzae_VALabc upper bound + 10 oryzae_rxn05169_c0 upper bound + 10 oryzae_MALTabc upper bound + 10 oryzae_NO3abcpp upper bound + 10 oryzae_rxn05173_c0 upper bound + 10 oryzae_rxn05174_c0 upper bound + 10 oryzae_SPMDabc upper bound + 10 oryzae_TSULabc upper bound + 10 oryzae_ILEabc upper bound + 10 oryzae_rxn05180_c0 upper bound + 10 oryzae_rxn05192_c0 upper bound + 10 oryzae_FE3abc upper bound + 10 oryzae_URAt2 lower bound + 10 oryzae_URAt2 upper bound + 10 oryzae_XANt2 lower bound + 10 oryzae_XANt2 upper bound + 10 oryzae_rxn05204_c0 lower bound + 10 oryzae_rxn05204_c0 upper bound + 10 oryzae_rxn05207_c0 lower bound + 10 oryzae_rxn05207_c0 upper bound + 10 oryzae_rxn05210_c0 lower bound + 10 oryzae_rxn05210_c0 upper bound + 10 oryzae_ALANA1tm lower bound + 10 oryzae_ALANA1tm upper bound + 10 oryzae_rxn05216_c0 lower bound + 10 oryzae_rxn05216_c0 upper bound + 10 oryzae_rxn05217_c0 lower bound + 10 oryzae_rxn05217_c0 upper bound + 10 oryzae_METabc upper bound + 10 oryzae_rxn05229_oryzae_c0_oryzae_c upper bound + 10 oryzae_RNDR1_oryzae_c upper bound + 10 oryzae_RNDR2_oryzae_c upper bound + 10 oryzae_CYSabc upper bound + 10 oryzae_rxn05251_oryzae_c0_oryzae_c upper bound + 10 oryzae_rxn05252_oryzae_c0_oryzae_c upper bound + 10 oryzae_APSR_oryzae_c upper bound + 10 oryzae_TDSRh_oryzae_c upper bound + 10 oryzae_rxn05293_oryzae_c0_oryzae_c upper bound + 10 oryzae_rxn05297_c0 lower bound + 10 oryzae_rxn05297_c0 upper bound + 10 oryzae_rxn05298_c0 lower bound + 10 oryzae_rxn05298_c0 upper bound + 10 oryzae_rxn05299_c0 lower bound + 10 oryzae_rxn05299_c0 upper bound + 10 oryzae_rxn05303_c0 lower bound + 10 oryzae_rxn05303_c0 upper bound + 10 oryzae_rxn05305_c0 upper bound + 10 oryzae_PIt2m lower bound + 10 oryzae_PIt2m upper bound + 10 oryzae_rxn05322_oryzae_c0_oryzae_c lower bound + 10 oryzae_rxn05323_oryzae_c0_oryzae_c lower bound + 10 oryzae_rxn05324_oryzae_c0_oryzae_c lower bound + 10 oryzae_rxn05325_oryzae_c0_oryzae_c lower bound + 10 oryzae_rxn05326_oryzae_c0_oryzae_c lower bound + 10 oryzae_rxn05327_oryzae_c0_oryzae_c lower bound + 10 oryzae__3HAD40_1_oryzae_c upper bound + 10 oryzae__3HAD60_oryzae_c lower bound + 10 oryzae__3HAD60_oryzae_c upper bound + 10 oryzae__3HAD160_oryzae_c lower bound + 10 oryzae__3HAD160_oryzae_c upper bound + 10 oryzae__3HAD100_oryzae_c lower bound + 10 oryzae__3HAD100_oryzae_c upper bound + 10 oryzae__3HAD80_oryzae_c upper bound + 10 oryzae__3HAD140_oryzae_c lower bound + 10 oryzae__3HAD140_oryzae_c upper bound + 10 oryzae__3OAR160_oryzae_c lower bound + 10 oryzae__3OAR160_oryzae_c upper bound + 10 oryzae__3OAR60_oryzae_c lower bound + 10 oryzae__3OAR60_oryzae_c upper bound + 10 oryzae__3OAR100_oryzae_c lower bound + 10 oryzae__3OAR40_1_oryzae_c lower bound + 10 oryzae__3OAR40_1_oryzae_c upper bound + 10 oryzae__3OAR120_oryzae_c lower bound + 10 oryzae__3OAR120_oryzae_c upper bound + 10 oryzae__3OAR80_oryzae_c lower bound + 10 oryzae__3OAR80_oryzae_c upper bound + 10 oryzae__3OAR140_oryzae_c lower bound + 10 oryzae__3OAR140_oryzae_c upper bound + 10 oryzae_rxn05343_oryzae_c0_oryzae_c upper bound + 10 oryzae_rxn05344_oryzae_c0_oryzae_c upper bound + 10 oryzae_rxn05345_oryzae_c0_oryzae_c upper bound + 10 oryzae_rxn05346_oryzae_c0_oryzae_c upper bound + 10 oryzae_KAS14_oryzae_c upper bound + 10 oryzae_rxn05348_oryzae_c0_oryzae_c upper bound + 10 oryzae_ACOATA_oryzae_c lower bound + 10 oryzae_ACOATA_oryzae_c upper bound + 10 oryzae_rxn05350_oryzae_c0_oryzae_c upper bound + 10 oryzae_rxn05351_oryzae_c0_oryzae_c lower bound + 10 oryzae_rxn05352_oryzae_c0_oryzae_c lower bound + 10 oryzae_rxn05353_oryzae_c0_oryzae_c lower bound + 10 oryzae_rxn05355_oryzae_c0_oryzae_c lower bound + 10 oryzae_rxn05356_oryzae_c0_oryzae_c lower bound + 10 oryzae_rxn05357_oryzae_c0_oryzae_c lower bound + 10 oryzae_MCOATA_oryzae_c upper bound + 10 oryzae_NH4t lower bound + 10 oryzae_NH4t upper bound + 10 oryzae_rxn05469_c0 lower bound + 10 oryzae_rxn05469_c0 upper bound + 10 oryzae_ACt2ipp lower bound + 10 oryzae_ACt2ipp upper bound + 10 oryzae_ALAt2pp lower bound + 10 oryzae_ALAt2pp upper bound + 10 oryzae_rxn05500_c0 lower bound + 10 oryzae_rxn05500_c0 upper bound + 10 oryzae_ASO3tex lower bound + 10 oryzae_ASO3tex upper bound + 10 oryzae_CA2abc1 upper bound + 10 oryzae_rxn05516_c0 upper bound + 10 oryzae_rxn05526_c0 upper bound + 10 oryzae_CU2abcpp upper bound + 10 oryzae_rxn05555_c0 upper bound + 10 oryzae_rxn05559_c0 upper bound + 10 oryzae_rxn05560_c0 upper bound + 10 oryzae_rxn05561_c0 lower bound + 10 oryzae_rxn05561_c0 upper bound + 10 oryzae_rxn05593_c0 lower bound + 10 oryzae_rxn05593_c0 upper bound + 10 oryzae_Kt2pp lower bound + 10 oryzae_Kt2pp upper bound + 10 oryzae_rxn05605_c0 lower bound + 10 oryzae_rxn05605_c0 upper bound + 10 oryzae_MOBDabc upper bound + 10 oryzae_NA1ATPaseh upper bound + 10 oryzae_NO2t3 lower bound + 10 oryzae_NO2t3 upper bound + 10 oryzae_rxn05628_c0 lower bound + 10 oryzae_rxn05628_c0 upper bound + 10 oryzae_rxn05634_c0 lower bound + 10 oryzae_rxn05634_c0 upper bound + 10 oryzae_rxn05635_c0 upper bound + 10 oryzae_rxn05641_c0 upper bound + 10 oryzae_RMNt lower bound + 10 oryzae_RMNt upper bound + 10 oryzae_rxn05651_c0 lower bound + 10 oryzae_rxn05651_c0 upper bound + 10 oryzae_rxn05654_c0 lower bound + 10 oryzae_rxn05654_c0 upper bound + 10 oryzae_XTSNt2 lower bound + 10 oryzae_XTSNt2 upper bound + 10 oryzae_AHSERL4_oryzae_c upper bound + 10 oryzae_rxn05736_oryzae_c0_oryzae_c upper bound + 10 oryzae_rxn05747_oryzae_c0_oryzae_c upper bound + 10 oryzae_rxn05760_oryzae_c0_oryzae_c lower bound + 10 oryzae_KATp_oryzae_c lower bound + 10 oryzae_KATp_oryzae_c upper bound + 10 oryzae_rxn05902_oryzae_c0_oryzae_c lower bound + 10 oryzae_CYS_oryzae_c lower bound + 10 oryzae_CYS_oryzae_c upper